A KEGG organism pathway
Organism: Hydrogenobaculum sp. HO (Prokaryotes > Bacteria > Aquificota > Hydrogenobaculum)
The steps and any description are KEGG's general ones. This genome's genes are matched to them by orthology.

[Interactions and regulation (reference wiring, genes placed by orthology)]
* HydHO_1328 [iscS] activates HydHO_1080 [tusA]/HydHO_0385 [tusA].
* HydHO_0121 [moaD]/HydHO_0659 [moaD] binds HydHO_1363 [moeB].
* HydHO_0121 [moaD]/HydHO_0659 [moaD] activates HydHO_1520 [MOCS2B].
* HydHO_1328 [iscS] activates HydHO_1363 [moeB].

[Genes]
* HydHO_1328: Cysteine desulfurase [K04487; EC 2.8.1.7]
* HydHO_1080: SirA-like domain-containing protein [K04085; EC 2.8.1.-]
* HydHO_0385: SirA-like domain-containing protein [K04085; EC 2.8.1.-]
* HydHO_0346: tRNA(5-methylaminomethyl-2-thiouridylate)-methyl transferase [K00566; EC 2.8.1.13]
* HydHO_0386: Queuosine synthesis [K00566; EC 2.8.1.13]
* HydHO_1520: molybdopterin biosynthesis MoaE protein [K03635; EC 2.8.1.12]
* HydHO_1519: molybdenum cofactor biosynthesis protein A [K03639; EC 4.1.99.22]
* HydHO_0121: MoaD family protein [K03636]
* HydHO_0659: molybdopterin converting factor, small subunit [K03636]
* HydHO_1363: UBA/THIF-type NAD/FAD binding protein [K21029; EC 2.7.7.80]
* HydHO_0139: molybdenum cofactor biosynthesis protein C [K03637; EC 4.6.1.17]
* HydHO_1136: sulfur carrier protein ThiS [K03154]

This pathway is Sulfur relay system - Hydrogenobaculum sp. HO.
KEGG pathway hho04122
Class: Genetic Information Processing > Folding, sorting and degradation
